One subsystem of AGORA2 Streptococcus agalactiae GB00901, a genome-scale metabolic model of Streptococcus agalactiae GB00901, version 2.01: 8 reactions and 6 genes.

- 2-trans,6-trans,10-trans-geranylgeranyl diphosphate(3-) + Isopentenyl diphosphate => all-trans-Pentaprenyl diphosphate + Diphosphate in the cytosol. geranylgeranyltranstransferase (EC 2.5.1.81), encoded by SAG0353_RS121130. MetaNetX MNXR71442.
- Isopentenyl diphosphate + all-trans-Pentaprenyl diphosphate => all-trans-Hexaprenyl diphosphate + Diphosphate in the cytosol. trans-pentaprenyltranstransferase (EC 2.5.1.90), encoded by SAG0353_RS121130. MetaNetX MNXR74519.
- all-trans-Hexaprenyl diphosphate + Isopentenyl diphosphate => all-trans-Heptaprenyl diphosphate + Diphosphate in the cytosol. trans-hexaprenyltranstransferase (EC 2.5.1.30), encoded by SAG0353_RS121130 and unknown gene. MetaNetX MNXR69238.
- all-trans-Heptaprenyl diphosphate + Isopentenyl diphosphate => all-trans-Octaprenyl diphosphate + Diphosphate in the cytosol. all-trans-Heptaprenyltransferase (EC 2.5.1.90), no gene assigned. MetaNetX MNXR74518.
- Dimethylallyl diphosphate + Leachianone G <=> Diphosphate + Sophoraflavanone G in the cytosol. dimethylallyl-diphosphate:leachianone-G 2-dimethylallyltransferase, encoded by SAG0353_RS112100.
- 2-C-methyl-D-erythritol 4-phosphate + CTP + H+ => 4-(cytidine 5-diphospho)-2-C-methyl-D-erythritol + Diphosphate in the cytosol. 2-C-methyl-D-erythritol 4-phosphate cytidylyltransferase (EC 2.7.7.60), encoded by WP_011074745.1 or SAG0353_RS115625. MetaNetX MNXR69431.
- 4-(cytidine 5-diphospho)-2-C-methyl-D-erythritol + ATP => 2-phospho-4-(cytidine 5-diphospho)-2-C-methyl-D-erythritol + ADP + H+ in the cytosol. 4-(cytidine 5-diphospho)-2-C-methyl-D-erythritol kinase (EC 2.7.1.148), encoded by SAG0353_RS119935. MetaNetX MNXR1102.
- H2O + O2 + Prenyl-L-cysteine => L-cysteine + Hydrogen peroxide + Prenal in the cytosol. S-prenyl-L-cysteine:oxygen oxidoreductase, encoded by WP_000438899.1.

Genes: SAG0353_RS119935, SAG0353_RS121130, SAG0353_RS112100, WP_011074745.1, SAG0353_RS115625, WP_000438899.1

Subsystem: Terpenoid backbone biosynthesis